# Phenylalanine, tyrosine and tryptophan biosynthesis - Streptococcus thermophilus CNRZ1066
KEGG pathway stc00400
Organism: Streptococcus thermophilus CNRZ1066 (Prokaryotes > Bacteria > Bacilli > Streptococcus)
Genes are placed on KEGG's reference pathway by orthology. The organism may not use every step.
Class: Metabolism > Amino acid metabolism

Tryptophan biosynthesis, chorismate => tryptophan (module M00023, complete in this genome)
(1) Chorismate => Anthranilate. Chorismate + Ammonia <=> Anthranilate + Pyruvate + H2O (R00985, EC 4.1.3.27). Catalysed by anthranilate synthase component I: trpE (str1593); anthranilate synthase component II: trpG (str1592). Alternatively: Chorismate + L-Glutamine <=> Anthranilate + Pyruvate + L-Glutamate (R00986, EC 4.1.3.27). Catalysed by anthranilate synthase component I: trpE; anthranilate synthase component II: trpG.
(2) Anthranilate <=> N-(5-Phospho-D-ribosyl)anthranilate. N-(5-Phospho-D-ribosyl)anthranilate + Diphosphate <=> Anthranilate + 5-Phospho-alpha-D-ribose 1-diphosphate (R01073, EC 2.4.2.18). Catalysed by anthranilate phosphoribosyltransferase: trpD (str1591).
(3) N-(5-Phospho-D-ribosyl)anthranilate <=> 1-(2-Carboxyphenylamino)-1-deoxy-D-ribulose 5-phosphate (R03509, EC 5.3.1.24). Catalysed by phosphoribosylanthranilate isomerase: trpF (str1589).
(4) 1-(2-Carboxyphenylamino)-1-deoxy-D-ribulose 5-phosphate <=> Indoleglycerol phosphate. 1-(2-Carboxyphenylamino)-1-deoxy-D-ribulose 5-phosphate <=> Indoleglycerol phosphate + CO2 + H2O (R03508, EC 4.1.1.48). Catalysed by indole-3-glycerol phosphate synthase: trpC (str1590).
(5) Indoleglycerol phosphate <=> L-Tryptophan. L-Serine + Indoleglycerol phosphate <=> L-Tryptophan + D-Glyceraldehyde 3-phosphate + H2O (R02722, EC 4.2.1.20). Catalysed by tryptophan synthase alpha chain: trpA (str1587); tryptophan synthase beta chain: trpB (str1588).

Shikimate pathway, phosphoenolpyruvate + erythrose-4P => chorismate (module M00022, partly present)
(1) Phosphoenolpyruvate + D-Erythrose 4-phosphate => 2-Dehydro-3-deoxy-D-arabino-heptonate 7-phosphate. Phosphoenolpyruvate + D-Erythrose 4-phosphate + H2O <=> 2-Dehydro-3-deoxy-D-arabino-heptonate 7-phosphate + Orthophosphate (R01826, EC 2.5.1.54). Catalysed by 3-deoxy-7-phosphoheptulonate synthase: aroG (str1728).
(2) 2-Dehydro-3-deoxy-D-arabino-heptonate 7-phosphate => 3-Dehydroquinate. 2-Dehydro-3-deoxy-D-arabino-heptonate 7-phosphate <=> 3-Dehydroquinate + Orthophosphate (R03083, EC 4.2.3.4). Catalysed by 3-dehydroquinate synthase: aroB (str0640).
(3) 3-Dehydroquinate <=> 3-Dehydroshikimate. 3-Dehydroquinate <=> 3-Dehydroshikimate + H2O (R03084, EC 4.2.1.10). Catalysed by 3-dehydroquinate dehydratase I: aroD (str0638).
(4) 3-Dehydroshikimate <=> Shikimate. Reaction R02413. No gene is listed for this step.
(5) Shikimate => Shikimate 3-phosphate. ATP + Shikimate <=> ADP + Shikimate 3-phosphate (R02412, EC 2.7.1.71). Catalysed by shikimate kinase: aroK (str0646).
(6) Shikimate 3-phosphate <=> 5-O-(1-Carboxyvinyl)-3-phosphoshikimate. Phosphoenolpyruvate + Shikimate 3-phosphate <=> Orthophosphate + 5-O-(1-Carboxyvinyl)-3-phosphoshikimate (R03460, EC 2.5.1.19). Catalysed by 3-phosphoshikimate 1-carboxyvinyltransferase: aroA (str0645).
(7) 5-O-(1-Carboxyvinyl)-3-phosphoshikimate => Chorismate. 5-O-(1-Carboxyvinyl)-3-phosphoshikimate <=> Chorismate + Orthophosphate (R01714, EC 4.2.3.5). Catalysed by chorismate synthase: aroF (str0641).

Phenylalanine biosynthesis, chorismate => phenylpyruvate => phenylalanine (module M00024, partly present)
(1) Chorismate <=> Prephenate (R01715, EC 5.4.99.5). Catalysed by chorismate mutase: aroH (str1181).
(2) Prephenate => Phenylpyruvate. Prephenate <=> Phenylpyruvate + H2O + CO2 (R01373, EC 4.2.1.51). Catalysed by prephenate dehydratase: pheA (str0647).
(3) Phenylpyruvate <=> L-Phenylalanine. Reaction R00694. No gene is listed for this step.

Further reactions
  Prephenate <=> 3-(4-Hydroxyphenyl)pyruvate. Prephenate + NAD+ <=> 3-(4-Hydroxyphenyl)pyruvate + CO2 + NADH + H+ (R01728, EC 1.3.1.12). Catalysed by prephenate dehydrogenase: tyrA (str0642).
  L-Arogenate => L-Phenylalanine. L-Arogenate <=> L-Phenylalanine + H2O + CO2 (R00691, EC 4.2.1.51). Catalysed by prephenate dehydratase: pheA.
  Indoleglycerol phosphate <=> Indole. Indoleglycerol phosphate <=> Indole + D-Glyceraldehyde 3-phosphate (R02340, EC 4.2.1.20). Catalysed by tryptophan synthase alpha chain: trpA; tryptophan synthase beta chain: trpB.
  Indole => L-Tryptophan. L-Serine + Indole <=> L-Tryptophan + H2O (R00674, EC 4.2.1.20). Catalysed by tryptophan synthase alpha chain: trpA; tryptophan synthase beta chain: trpB.

Modules complete in this genome
  Tryptophan biosynthesis, chorismate => tryptophan (M00023)
